EMBL GEMs Corynebacterium jeddahense JCB: Transport, extracellular
Organism: Corynebacterium jeddahense JCB
32 reactions and 18 genes.
The model file names no subsystems; reactions are grouped by the subsystem or pathway that their identifiers have in BiGG, VMH, KEGG or MetaCyc, so a group may be only a fragment of its pathway.

1. 4 aminobutyrate reversible transport in via proton symport
   4-Aminobutanoate [extracellular space] + H+ [extracellular space] <=> 4-Aminobutanoate [cytosol] + H+ [cytosol]
   Genes: WP_042406162.1

2. Acetaldehyde reversible transport
   Acetaldehyde [extracellular space] <=> Acetaldehyde [cytosol]
   Genes: none (spontaneous)

3. L alanine reversible transport via proton symport
   L-Alanine [extracellular space] + H+ [extracellular space] <=> L-Alanine [cytosol] + H+ [cytosol]
   Genes: WP_042404917.1 or WP_042405115.1 or WP_081764626.1

4. Alanine-Sodium symporter
   L-Alanine [extracellular space] + Sodium [extracellular space] => L-Alanine [cytosol] + Sodium [cytosol]
   Genes: WP_042404917.1

5. Benzoate transport (diffusion)
   Benzoate [extracellular space] <=> Benzoate [cytosol]
   Genes: none (spontaneous)

6. Choline transport via proton symport
   Choline [extracellular space] + H+ [extracellular space] <=> Choline [cytosol] + H+ [cytosol]

7. CO2 transporter via diffusion
   CO2 [extracellular space] <=> CO2 [cytosol]
   Genes: none (spontaneous)

8. Deoxyadenosine transport in via proton symport
   Deoxyadenosine [extracellular space] + H+ [extracellular space] => Deoxyadenosine [cytosol] + H+ [cytosol]
   Genes: WP_042408871.1

9. D lactate transport via proton symport
   H+ [extracellular space] + D-Lactate [extracellular space] <=> H+ [cytosol] + D-Lactate [cytosol]
   Genes: WP_042408615.1

10. Ethanolamine transport via diffusion  extracellular
   Ethanolamine [extracellular space] <=> Ethanolamine [cytosol]

11. Glyceraldehyde facilitated diffusion
   D-Glyceraldehyde [extracellular space] <=> D-Glyceraldehyde [cytosol]

12. Glycolate transport via proton symport, reversible
   Glycolate [extracellular space] + H+ [extracellular space] <=> Glycolate [cytosol] + H+ [cytosol]
   Genes: WP_042408615.1

13. Glycine reversible transport via proton symport
   Glycine [extracellular space] + H+ [extracellular space] <=> Glycine [cytosol] + H+ [cytosol]
   Genes: WP_042404917.1

14. Guanosine transport in via proton symport
   Guanosine [extracellular space] + H+ [extracellular space] => Guanosine [cytosol] + H+ [cytosol]
   Genes: WP_042408871.1

15. Guanine transport
   Guanine [extracellular space] <=> Guanine [cytosol]

16. Guanine reversible transport via proton symport
   Guanine [extracellular space] + H+ [extracellular space] => Guanine [cytosol] + H+ [cytosol]
   Genes: WP_042407647.1

17. H2O transport via diffusion
   H2O [extracellular space] <=> H2O [cytosol]
   Genes: none (spontaneous)

18. H2St
   Hydrogen sulfide [extracellular space] <=> Hydrogen sulfide [cytosol]
   Genes: none (spontaneous)

19. Hypoxanthine reversible transport via proton symport
   H+ [extracellular space] + Hypoxanthine [extracellular space] => H+ [cytosol] + Hypoxanthine [cytosol]
   Genes: WP_042407647.1

20. Potassium reversible transport  via proton symport
   H+ [extracellular space] + Potassium [extracellular space] => H+ [cytosol] + Potassium [cytosol]
   Genes: WP_042407927.1 or WP_042410495.1

21. L lactate reversible transport via proton symport
   H+ [extracellular space] + L-Lactate [extracellular space] <=> H+ [cytosol] + L-Lactate [cytosol]
   Genes: WP_042408615.1

22. Sodium proton antiporter  HNA is 11
   Sodium [cytosol] + H+ [extracellular space] => H+ [cytosol] + Sodium [extracellular space]
   Genes: WP_042405894.1 or WP_042405920.1 or WP_042408993.1 or WP_042408996.1

23. Ammonia reversible transport
   Ammonium [extracellular space] <=> Ammonium [cytosol]
   Genes: none (spontaneous)

24. O2 transport  diffusion
   O2 [extracellular space] <=> O2 [cytosol]
   Genes: none (spontaneous)

25. Phosphate reversible transport via symport
   H+ [extracellular space] + Phosphate [extracellular space] <=> H+ [cytosol] + Phosphate [cytosol]
   Genes: WP_042405791.1

26. Pantothenate reversible transport via proton symport
   H+ [extracellular space] + (R)-Pantothenate [extracellular space] <=> H+ [cytosol] + (R)-Pantothenate [cytosol]
   Genes: WP_042407671.1

27. Pantothenate sodium symporter
   Sodium [extracellular space] + (R)-Pantothenate [extracellular space] <=> Sodium [cytosol] + (R)-Pantothenate [cytosol]

28. L proline reversible transport via proton symport
   H+ [extracellular space] + L-Proline [extracellular space] <=> H+ [cytosol] + L-Proline [cytosol]
   Genes: WP_042405182.1 or WP_042406380.1

29. Na+/Proline-L symporter
   Sodium [extracellular space] + L-Proline [extracellular space] => Sodium [cytosol] + L-Proline [cytosol]
   Genes: WP_042406380.1

30. Pyridoxine transport via diffusion
   Pyridoxine [extracellular space] <=> Pyridoxine [cytosol]

31. Spermidine transport out via proton antiport
   Spermidine [cytosol] + H+ [extracellular space] => H+ [cytosol] + Spermidine [extracellular space]
   Genes: WP_042405664.1

32. Xanthosine transport in via proton symport
   H+ [extracellular space] + Xanthosine [extracellular space] <=> H+ [cytosol] + Xanthosine [cytosol]
   Genes: WP_042408871.1